One subsystem of 1203465.3 (emmamglass/ProbioticsAndWomensHealth), a genome-scale metabolic model of Bacteroides timonensis AP1: 4 reactions and 9 genes.
The model file names no subsystems; reactions are grouped by the subsystem or pathway that their identifiers have in BiGG, VMH, KEGG or MetaCyc, so a group may be only a fragment of its pathway.
The model names genes by KEGG entries, such as cohn:KCTCHS21_21120. These are probably homologs, not this organism's own genes.

1. L-Galactose:Nad+ 1-Oxidoreductase, EC 1.1.1.122, 1.1.1.316
   L-Galactose + NAD <-> L-Galactono-1,4-lactone + NADH + H+  (cytosol)
   Genes: cohn:KCTCHS21_21120 or ppsc:EHS13_10495 or rhoz:GXP67_16440

2. L-Gulono-1,4-lactone lactonohydrolase, EC 3.1.1.17, 3.1.1.25
   L-Gulonolactone + H2O <-> Gulonate + H+  (cytosol)
   Genes: psl:Psta_4204 or add:HUW48_06260

3. rxn07486, EC 2.7.1.69
   L-Ascorbate + Protein N-pros-phosphohistidine <-> L-Ascorbate 6-phosphate + Protein histidine  (cytosol)
   Genes: ppy:PPE_03460

4. L-ascorbate 6-phosphate lactonase, EC 3.1.1.-
   L-Ascorbate 6-phosphate + H2O <-> 3-keto-L-gulonate-6-phosphate  (cytosol)
   Genes: mag:amb2285 or csb:CLSA_c38440 or acg:AWM71_03535

Subsystem: Ascorbate and aldarate metabolism